allOutput (diCenzo-GC/S_meliloti_pSymA_swapping): Fatty acid biosynthesis
Organism: an organism or community that the file does not name
38 reactions and 43 genes.
The model file names no subsystems; reactions are grouped by the subsystem or pathway that their identifiers have in BiGG, VMH, KEGG or MetaCyc, so a group may be only a fragment of its pathway.

- CoA + H+ + ATP + Palmitate → PPi + AMP + Palmitoyl-CoA in the cytosol. Palmitate:CoA ligase (AMP-forming) (EC 6.2.1.3), encoded by (smc00592 or smc02162 or smc00965 or smc00261) or ((smc00592 or smc02162 or smc00965 or smc00261)).
- (R)-3-Hydroxybutanoyl-[acyl-carrier protein] ⇌ H2O + But-2-enoyl-[acyl-carrier protein] in the cytosol. (3R)-3-Hydroxybutanoyl-[acyl-carrier-protein] hydro-lyase (EC 4.2.1.58), encoded by (smc02092 or smc00328) or (smc02092 or smc00328).
- NADH + H+ + But-2-enoyl-[acyl-carrier protein] → NAD + Butyryl-ACP in the cytosol. Butyryl-[acyl-carrier protein]:malonyl-CoA (EC 1.3.1.9, 2.3.1.86), encoded by (smc00005 or smc00326) or ((smc00005 or smc00326) or (Annotated_BL225C.CDS.11282)).
- H+ + Butyryl-ACP + Malonyl-acyl-carrierprotein- → CO2 + 3-Oxohexanoyl-[acp] + ACP in the cytosol. butyryl-[acyl-carrier protein]:malonyl-[acyl-carrier-protein] (EC 2.3.1.179, 2.3.1.180, 2.3.1.41), encoded by ((smc01785 and (smc00574 or smc04273 or smc04275)) or smc00327) or (((smc01785 and (smc00574 or smc04273 or smc04275)) or smc00327)).
- NADP + D-3-Hydroxyhexanoyl-[acp] ⇌ NADPH + H+ + 3-Oxohexanoyl-[acp] in the cytosol. (3R)-3-Hydroxyhexanoyl-[acyl-carrier-protein]:NADP+ oxidoreductase (EC 1.1.1.100, 2.3.1.85, 2.3.1.86), encoded by (smc02522 or smc00778 or smc00264 or Annotated_BL225C.CDS.12239 or Annotated_BL225C.CDS.11895 or Annotated_BL225C.CDS.11781 or smc02037 or smc00372 or smc01157 or smc00136 or smc01571 or smc00572 or smc04391 or smc02041 or Annotated_BL225C.CDS.13631 or Annotated_BL225C.CDS.11763 or Annotated_BL225C.CDS.13170 or smc01991 or Annotated_BL225C.CDS.11895 or smc00268 or smc00880) or ((smc02522 or smc00778 or smc00264 or (smb20871) or smc02037 or smc00372 or smc01157 or smc00136 or smc01571 or smc00572 or smc04391 or smc02041 or (smb21474) or (smb20210) or smc01991 or smc00268 or smc00880) or (Annotated_BL225C.CDS.10952 or Annotated_BL225C.CDS.11645 or Annotated_BL225C.CDS.3958)).
- H+ + Dodecanoyl-ACP + Malonyl-acyl-carrierprotein- ⇌ CO2 + 3-oxotetradecanoyl-acp + ACP in the cytosol. dodecanoyl-[acyl-carrier-protein]:malonyl-[acyl-carrier-protein] (EC 2.3.1.179, 2.3.1.180, 2.3.1.41), encoded by ((smc01785 and (smc00574 or smc04273 or smc04275)) or smc00327) or (((smc01785 and (smc00574 or smc04273 or smc04275)) or smc00327)).
- NADP + HMA ⇌ NADPH + H+ + 3-oxotetradecanoyl-acp in the cytosol. (3R)-3-Hydroxytetradecanoyl-[acyl-carrier-protein]:NADP+ (EC 1.1.1.100, 2.3.1.85, 2.3.1.86), encoded by (smc02522 or smc00778 or smc00264 or Annotated_BL225C.CDS.12239 or Annotated_BL225C.CDS.11895 or Annotated_BL225C.CDS.11781 or smc02037 or smc00372 or smc01157 or smc00136 or smc01571 or smc00572 or smc04391 or smc02041 or Annotated_BL225C.CDS.13631 or Annotated_BL225C.CDS.11763 or Annotated_BL225C.CDS.13170 or smc01991 or Annotated_BL225C.CDS.11895 or smc00268 or smc00880) or ((smc02522 or smc00778 or smc00264 or (smb20871) or smc02037 or smc00372 or smc01157 or smc00136 or smc01571 or smc00572 or smc04391 or smc02041 or (smb21474) or (smb20210) or smc01991 or smc00268 or smc00880) or (Annotated_BL225C.CDS.10952 or Annotated_BL225C.CDS.11645 or Annotated_BL225C.CDS.3958)).
- H+ + Malonyl-acyl-carrierprotein- + Acetyl-ACP ⇌ CO2 + Acetoacetyl-ACP + ACP in the cytosol. Acyl-[acyl-carrier-protein]:malonyl-[acyl-carrier-protein] (EC 2.3.1.179, 2.3.1.180, 2.3.1.41), encoded by ((smc01785 and (smc00574 or smc04273 or smc04275)) or smc00327) or (((smc01785 and (smc00574 or smc04273 or smc04275)) or smc00327)).
- NADP + (R)-3-Hydroxybutanoyl-[acyl-carrier protein] ⇌ NADPH + H+ + Acetoacetyl-ACP in the cytosol. (3R)-3-Hydroxybutanoyl-[acyl-carrier protein]:NADP+ oxidoreductase (EC 1.1.1.100, 2.3.1.85, 2.3.1.86), encoded by (smc02522 or smc00778 or smc00264 or Annotated_BL225C.CDS.12239 or Annotated_BL225C.CDS.11895 or Annotated_BL225C.CDS.11781 or smc02037 or smc00372 or smc01157 or smc00136 or smc01571 or smc00572 or smc04391 or smc02041 or Annotated_BL225C.CDS.13631 or Annotated_BL225C.CDS.11763 or Annotated_BL225C.CDS.13170 or smc01991 or Annotated_BL225C.CDS.11895 or smc00268 or smc00880) or ((smc02522 or smc00778 or smc00264 or (smb20871) or smc02037 or smc00372 or smc01157 or smc00136 or smc01571 or smc00572 or smc04391 or smc02041 or (smb21474) or (smb20210) or smc01991 or smc00268 or smc00880) or (Annotated_BL225C.CDS.10952 or Annotated_BL225C.CDS.11645 or Annotated_BL225C.CDS.3958)).
- Acetyl-CoA + ACP ⇌ CoA + Acetyl-ACP in the cytosol. acetyl-CoA:[acyl-carrier-protein] S-acetyltransferase (EC 2.3.1.179, 2.3.1.180, 2.3.1.38), encoded by ((smc01785 and (smc00574 or smc04273 or smc04275)) or smc00327) or (((smc01785 and (smc00574 or smc04273 or smc04275)) or smc00327)).
- Malonyl-CoA + ACP ⇌ CoA + Malonyl-acyl-carrierprotein- in the cytosol. malonyl-ACP:[acyl-carrier-protein] transferase (EC 2.3.1.39, 2.3.1.85, 2.3.1.86), encoded by smc00571 or (smc00571).
- H+ + Octanoyl-ACP + Malonyl-acyl-carrierprotein- → CO2 + 3-oxodecanoyl-acp + ACP in the cytosol. Octanoyl-[acyl-carrier protein]:malonyl-[acyl-carrier-protein] (EC 2.3.1.179, 2.3.1.180, 2.3.1.41), encoded by ((smc01785 and (smc00574 or smc04273 or smc04275)) or smc00327) or (((smc01785 and (smc00574 or smc04273 or smc04275)) or smc00327)).
- NADP + (R)-3-Hydroxydecanoyl-[acyl-carrier protein] ⇌ NADPH + H+ + 3-oxodecanoyl-acp in the cytosol. (3R)-3-Hydroxydecanoyl-[acyl-carrier-protein]:NADP+ oxidoreductase (EC 1.1.1.100, 2.3.1.85, 2.3.1.86), encoded by (smc02522 or smc00778 or smc00264 or Annotated_BL225C.CDS.12239 or Annotated_BL225C.CDS.11895 or Annotated_BL225C.CDS.11781 or smc02037 or smc00372 or smc01157 or smc00136 or smc01571 or smc00572 or smc04391 or smc02041 or Annotated_BL225C.CDS.13631 or Annotated_BL225C.CDS.11763 or Annotated_BL225C.CDS.13170 or smc01991 or Annotated_BL225C.CDS.11895 or smc00268 or smc00880) or ((smc02522 or smc00778 or smc00264 or (smb20871) or smc02037 or smc00372 or smc01157 or smc00136 or smc01571 or smc00572 or smc04391 or smc02041 or (smb21474) or (smb20210) or smc01991 or smc00268 or smc00880) or (Annotated_BL225C.CDS.10952 or Annotated_BL225C.CDS.11645 or Annotated_BL225C.CDS.3958)).
- H+ + Myristoyl-ACP + Malonyl-acyl-carrierprotein- → CO2 + 3-oxohexadecanoyl-acp + ACP in the cytosol. Tetradecanoyl-[acyl-carrier protein]:malonyl-[acyl-carrier-protein] (EC 2.3.1.179, 2.3.1.180, 2.3.1.41), encoded by ((smc01785 and (smc00574 or smc04273 or smc04275)) or smc00327) or (((smc01785 and (smc00574 or smc04273 or smc04275)) or smc00327)).
- NADP + R-3-hydroxypalmitoyl-acyl-carrierprotein- ⇌ NADPH + H+ + 3-oxohexadecanoyl-acp in the cytosol. (3R)-3-Hydroxypalmitoyl-[acyl-carrier-protein]:NADP+ oxidoreductase (EC 1.1.1.100, 2.3.1.85, 2.3.1.86), encoded by (smc02522 or smc00778 or smc00264 or Annotated_BL225C.CDS.12239 or Annotated_BL225C.CDS.11895 or Annotated_BL225C.CDS.11781 or smc02037 or smc00372 or smc01157 or smc00136 or smc01571 or smc00572 or smc04391 or smc02041 or Annotated_BL225C.CDS.13631 or Annotated_BL225C.CDS.11763 or Annotated_BL225C.CDS.13170 or smc01991 or Annotated_BL225C.CDS.11895 or smc00268 or smc00880) or ((smc02522 or smc00778 or smc00264 or (smb20871) or smc02037 or smc00372 or smc01157 or smc00136 or smc01571 or smc00572 or smc04391 or smc02041 or (smb21474) or (smb20210) or smc01991 or smc00268 or smc00880) or (Annotated_BL225C.CDS.10952 or Annotated_BL225C.CDS.11645 or Annotated_BL225C.CDS.3958)).
- H+ + Decanoyl-ACP + Malonyl-acyl-carrierprotein- → CO2 + 3-oxododecanoyl-acp + ACP in the cytosol. Decanoyl-[acyl-carrier protein]:malonyl-[acyl-carrier-protein] (EC 2.3.1.179, 2.3.1.180, 2.3.1.41), encoded by ((smc01785 and (smc00574 or smc04273 or smc04275)) or smc00327) or (((smc01785 and (smc00574 or smc04273 or smc04275)) or smc00327)).
- NADP + D-3-Hydroxydodecanoyl-[acp] ⇌ NADPH + H+ + 3-oxododecanoyl-acp in the cytosol. (3R)-3-Hydroxydodecanoyl-[acyl-carrier-protein]:NADP+ oxidoreductase (EC 1.1.1.100, 2.3.1.85, 2.3.1.86), encoded by (smc02522 or smc00778 or smc00264 or Annotated_BL225C.CDS.12239 or Annotated_BL225C.CDS.11895 or Annotated_BL225C.CDS.11781 or smc02037 or smc00372 or smc01157 or smc00136 or smc01571 or smc00572 or smc04391 or smc02041 or Annotated_BL225C.CDS.13631 or Annotated_BL225C.CDS.11763 or Annotated_BL225C.CDS.13170 or smc01991 or Annotated_BL225C.CDS.11895 or smc00268 or smc00880) or ((smc02522 or smc00778 or smc00264 or (smb20871) or smc02037 or smc00372 or smc01157 or smc00136 or smc01571 or smc00572 or smc04391 or smc02041 or (smb21474) or (smb20210) or smc01991 or smc00268 or smc00880) or (Annotated_BL225C.CDS.10952 or Annotated_BL225C.CDS.11645 or Annotated_BL225C.CDS.3958)).
- H+ + Hexanoyl-ACP + Malonyl-acyl-carrierprotein- → CO2 + 3-oxooctanoyl-acp + ACP in the cytosol. hexanoyl-[acyl-carrier protein]:malonyl-[acyl-carrier-protein] (EC 2.3.1.179, 2.3.1.180, 2.3.1.41), encoded by ((smc01785 and (smc00574 or smc04273 or smc04275)) or smc00327) or (((smc01785 and (smc00574 or smc04273 or smc04275)) or smc00327)).
- NADP + (R)-3-Hydroxyoctanoyl-[acyl-carrier protein] ⇌ NADPH + H+ + 3-oxooctanoyl-acp in the cytosol. (3R)-3-Hydroxyoctanoyl-[acyl-carrier-protein]:NADP+ oxidoreductase (EC 1.1.1.100, 2.3.1.85, 2.3.1.86), encoded by (smc02522 or smc00778 or smc00264 or Annotated_BL225C.CDS.12239 or Annotated_BL225C.CDS.11895 or Annotated_BL225C.CDS.11781 or smc02037 or smc00372 or smc01157 or smc00136 or smc01571 or smc00572 or smc04391 or smc02041 or Annotated_BL225C.CDS.13631 or Annotated_BL225C.CDS.11763 or Annotated_BL225C.CDS.13170 or smc01991 or Annotated_BL225C.CDS.11895 or smc00268 or smc00880) or ((smc02522 or smc00778 or smc00264 or (smb20871) or smc02037 or smc00372 or smc01157 or smc00136 or smc01571 or smc00572 or smc04391 or smc02041 or (smb21474) or (smb20210) or smc01991 or smc00268 or smc00880) or (Annotated_BL225C.CDS.10952 or Annotated_BL225C.CDS.11645 or Annotated_BL225C.CDS.3958)).
- NADPH + H+ + But-2-enoyl-[acyl-carrier protein] → NADP + Butyryl-ACP in the cytosol. Butyryl-[acyl-carrier protein]:malonyl-CoA (EC 1.3.1.10), encoded by Annotated_BL225C.CDS.12904 or ((smb20493)).
- D-3-Hydroxyhexanoyl-[acp] ⇌ H2O + (2E)-Hexenoyl-[acp] in the cytosol. (3R)-3-Hydroxybutanoyl-[acyl-carrier-protein] hydro-lyase (EC 2.3.1.85, 2.3.1.86, 4.2.1.58), encoded by (smc02092 or smc00328) or (smc02092 or smc00328).
- NADH + H+ + (2E)-Hexenoyl-[acp] → NAD + Hexanoyl-ACP in the cytosol. Hexanoyl-[acyl-carrier protein]:malonyl-CoA (EC 1.3.1.9, 2.3.1.86), encoded by (smc00005 or smc00326) or ((smc00005 or smc00326) or (Annotated_BL225C.CDS.11282)).
- NADPH + H+ + (2E)-Hexenoyl-[acp] → NADP + Hexanoyl-ACP in the cytosol. Hexanoyl-[acyl-carrier protein]:oxoacyl- and enoyl-reducing and (EC 1.3.1.10, 1.3.1.39, 2.3.1.85), encoded by Annotated_BL225C.CDS.12904 or ((smb20493)).
- D-3-Hydroxydodecanoyl-[acp] ⇌ H2O + (2E)-Dodecenoyl-[acp] in the cytosol. (3R)-3-Hydroxybutanoyl-[acyl-carrier-protein] hydro-lyase (EC 2.3.1.85, 2.3.1.86, 4.2.1.58), encoded by (smc02092 or smc00328) or (smc02092 or smc00328).
- NADH + H+ + (2E)-Dodecenoyl-[acp] → NAD + Dodecanoyl-ACP in the cytosol. Dodecanoyl-[acyl-carrier protein]:malonyl-CoA (EC 1.3.1.9, 2.3.1.86), encoded by (smc00005 or smc00326) or ((smc00005 or smc00326) or (Annotated_BL225C.CDS.11282)).
- NADPH + H+ + (2E)-Dodecenoyl-[acp] → NADP + Dodecanoyl-ACP in the cytosol. Dodecanoyl-[acyl-carrier protein]: malonyl-CoA (EC 1.3.1.10, 1.3.1.39, 2.3.1.85), encoded by Annotated_BL225C.CDS.12904 or ((smb20493)).
- R-3-hydroxypalmitoyl-acyl-carrierprotein- ⇌ H2O + (2E)-Hexadecenoyl-[acp] in the cytosol. (3R)-3-Hydroxypalmitoyl-[acyl-carrier-protein] hydro-lyase (EC 2.3.1.85, 2.3.1.86, 4.2.1.61), encoded by (smc00328 or smc02092) or (smc00328 or smc02092).
- NADH + H+ + (2E)-Hexadecenoyl-[acp] → NAD + hexadecanoyl-acp in the cytosol. Hexadecanoyl-[acyl-carrier protein]:malonyl-CoA (EC 1.3.1.9, 2.3.1.86), encoded by (smc00005 or smc00326) or ((smc00005 or smc00326) or (Annotated_BL225C.CDS.11282)).
- NADPH + H+ + (2E)-Hexadecenoyl-[acp] → NADP + hexadecanoyl-acp in the cytosol. Hexadecanoyl-[acyl-carrier protein:malonyl-CoA (EC 1.3.1.10, 2.3.1.85), encoded by Annotated_BL225C.CDS.12904 or ((smb20493)).
- (R)-3-Hydroxydecanoyl-[acyl-carrier protein] ⇌ H2O + (2E)-Decenoyl-[acp] in the cytosol. (3R)-3-Hydroxybutanoyl-[acyl-carrier-protein] hydro-lyase (EC 2.3.1.85, 2.3.1.86, 4.2.1.58), encoded by (smc00328 or smc02092) or (smc00328 or smc02092).
- NADH + H+ + (2E)-Decenoyl-[acp] → NAD + Decanoyl-ACP in the cytosol. Decanoyl-[acyl-carrier protein]:malonyl-CoA (EC 1.3.1.9, 2.3.1.86), encoded by (smc00005 or smc00326) or ((smc00005 or smc00326) or (Annotated_BL225C.CDS.11282)).
- NADPH + H+ + (2E)-Decenoyl-[acp] → NADP + Decanoyl-ACP in the cytosol. Decanoyl-[acyl-carrier protein]:malonyl-CoA (EC 1.3.1.10, 2.3.1.85), encoded by Annotated_BL225C.CDS.12904 or ((smb20493)).
- (R)-3-Hydroxyoctanoyl-[acyl-carrier protein] ⇌ H2O + (2E)-Octenoyl-[acp] in the cytosol. (3R)-3-Hydroxybutanoyl-[acyl-carrier-protein] hydro-lyase (EC 2.3.1.85, 2.3.1.86, 4.2.1.58), encoded by (smc00328 or smc02092) or (smc00328 or smc02092).
- NADH + H+ + (2E)-Octenoyl-[acp] → NAD + Octanoyl-ACP in the cytosol. Octanoyl-[acyl-carrier protein]:malonyl-CoA (EC 1.3.1.9, 2.3.1.86), encoded by (smc00005 or smc00326) or ((smc00005 or smc00326) or (Annotated_BL225C.CDS.11282)).
- NADPH + H+ + (2E)-Octenoyl-[acp] → NADP + Octanoyl-ACP in the cytosol. Octanoyl-[acyl-carrier protein]:malonyl-CoA (EC 1.3.1.10, 1.3.1.39, 2.3.1.85), encoded by Annotated_BL225C.CDS.12904 or ((smb20493)).
- HMA ⇌ H2O + (2E)-Tetradecenoyl-[acp] in the cytosol. (3R)-3-Hydroxypalmitoyl-[acyl-carrier-protein] hydro-lyase (EC 2.3.1.85, 2.3.1.86, 4.2.1.59), encoded by (smc02092 or smc00328) or (smc02092 or smc00328).
- NADH + H+ + (2E)-Tetradecenoyl-[acp] → NAD + Myristoyl-ACP in the cytosol. Tetradecanoyl-[acyl-carrier protein]:malonyl-CoA (EC 1.3.1.9, 2.3.1.86), encoded by (smc00005 or smc00326) or ((smc00005 or smc00326) or (Annotated_BL225C.CDS.11282)).
- NADP + Myristoyl-ACP ⇌ NADPH + H+ + (2E)-Tetradecenoyl-[acp] in the cytosol. Tetradecanoyl-[acyl-carrier protein]:malonyl-CoA (EC 1.3.1.10, 2.3.1.85), encoded by Annotated_BL225C.CDS.12904 or ((smb20493)).